One subsystem of AGORA2 Bacillus mycoides VD078, a genome-scale metabolic model of Bacillus mycoides VD078, version 2.01: 22 reactions and 35 genes.

reaction | equation | compartment | EC | gene rule | PMID
Deoxyribokinase | ATP + 2-deoxy-D-ribose -> 2-deoxy-D-ribose 5-phosphate(2-) + ADP + H+ | cytosol | 2.7.1.15 | III_RS23135 or WP_002169152.1 | -
2-Deoxy-D-ribose-5-phosphate acetaldehyde-lyase | 2-deoxy-D-ribose 5-phosphate(2-) <-> Acetaldehyde + Glyceraldehyde 3-phosphate | cytosol | 4.1.2.4 | III_RS17480 | -
Transaldolase | Glyceraldehyde 3-phosphate + Sedoheptulose 7-phosphate <-> D-Erythrose 4-phosphate + D-Fructose 6-phosphate | cytosol | 2.2.1.2 | 1053227.3.2153_41.peg or 1053227.3.4787_41.peg | -
Sedoheptulose 1,7-bisphosphate D-glyceraldehyde-3-phosphate-lyase | Sedoheptulose 1,7-bisphosphate <-> Dihydroxyacetone phosphate + D-Erythrose 4-phosphate | cytosol | 4.1.2.13 | III_RS01075 | -
Transketolase | D-Erythrose 4-phosphate + D-xylulose 5-phosphate(2-) <-> D-Fructose 6-phosphate + Glyceraldehyde 3-phosphate | cytosol | 2.2.1.1 | 1053227.3.1868_42.peg | -
D-xylulose-5-phosphate:thiamin diphosphate glycolaldehydetransferase | H+ + Thiamine diphosphate + D-xylulose 5-phosphate(2-) <-> alpha,beta-Dihydroxyethyl-ThDP + Glyceraldehyde 3-phosphate | cytosol | - | WP_002129043.1 | -
Transketolase | alpha-D-Ribose 5-phosphate + D-xylulose 5-phosphate(2-) <-> Glyceraldehyde 3-phosphate + Sedoheptulose 7-phosphate | cytosol | 2.2.1.1 | 1053227.3.1868_42.peg | -
ATPSedoheptulose 7-phosphate 1-phosphotransferase | ATP + Sedoheptulose 7-phosphate -> ADP + H+ + Sedoheptulose 1,7-bisphosphate | cytosol | 2.7.1.11 | III_RS04655 or (III_RS29800 or III_RS29795 or WP_002170085.1) | -
2-Deoxy-D-Ribose 1-Phosphate 1, 5-Phosphomutase Ec:5.4.2.7 | 2-Deoxy-D-ribose 1-phosphate <-> 2-deoxy-D-ribose 5-phosphate(2-) | cytosol | 5.4.2.7 | (WP_002014935.1 or III_RS07080) or (III_RS15730 or WP_002012651.1) | -
beta-D-Glucose-6-phosphateNADP+ 1-oxoreductase | beta-D-glucose 6-phosphate + NADP+ <-> 6-phospho-D-glucono-1,5-lactone + H+ + NADPH | cytosol | 1.1.1.49 | 1053227.3.2151_46.peg | -
6-Phosphogluconolactonase | 6-phospho-D-glucono-1,5-lactone + H2O -> 6-Phospho-D-gluconate + H+ | cytosol | 3.1.1.31 | 1053227.3.1781_32.peg or 1053227.3.2155_32.peg | -
Phosphogluconate Dehydrogenase | 6-Phospho-D-gluconate + NADP+ -> CO2 + NADPH + D-ribulose 5-phosphate(2-) | cytosol | 1.1.1.351, 1.1.1.44 | 1053227.3.2152_18.peg or 1053227.3.3256_18.peg | -
Ribulose 5-Phosphate 3-Epimerase | D-ribulose 5-phosphate(2-) <-> D-xylulose 5-phosphate(2-) | cytosol | 5.1.3.1 | (III_RS08225 or WP_002014505.1) or (WP_002011381.1 or III_RS20485) | -
Ribose-5-Phosphate Isomerase | alpha-D-Ribose 5-phosphate <-> D-ribulose 5-phosphate(2-) | cytosol | 5.3.1.6 | 1053227.3.226_40.peg or 1053227.3.2750_39.peg | -
glucose 6-phosphate dehydrogenase | D-Glucose 6-phosphate + NADP+ -> 6-phospho-D-glucono-1,5-lactone + H+ + NADPH | cytosol | - | 1053227.3.2151_46.peg | -
gluconokinase | ATP + D-gluconate -> 6-Phospho-D-gluconate + ADP + H+ | cytosol | 2.7.1.12 | (III_RS15855 or III_RS10595) or (III_RS10595 or III_RS15855) | -
beta-D-Glucose:NAD+ 1-oxoreductase | beta D-glucose + NAD+ <-> Gluconolactone + H+ + NADH | cytosol | 1.1.1.47 | 1053227.3.1530_16.peg or 1053227.3.810_16.peg | -
beta-D-Glucose:NADP+ 1-oxoreductase | beta D-glucose + NADP+ <-> Gluconolactone + H+ + NADPH | cytosol | 1.1.1.47 | 1053227.3.1530_16.peg or 1053227.3.810_16.peg | -
Phosphopentomutase | alpha-D-Ribose 1-phosphate <-> alpha-D-Ribose 5-phosphate | cytosol | 5.4.2.-, 5.4.2.2, 5.4.2.7 | (III_RS07080 or WP_002014935.1) or (III_RS15730 or WP_002012651.1) | -
Phosphoribosylpyrophosphate Synthetase | ATP + alpha-D-Ribose 5-phosphate <-> AMP + H+ + 5-Phospho-alpha-D-ribose 1-diphosphate | cytosol | 2.7.6.1 | III_RS00150 or WP_002091580.1 | -
Ribokinase | ATP + D-ribose -> ADP + H+ + alpha-D-Ribose 5-phosphate | cytosol | 2.7.1.15 | WP_002169152.1 or III_RS23135 | -
D-Ribulokinase | ATP + D-ribulose -> ADP + H+ + D-ribulose 5-phosphate(2-) | cytosol | 2.7.1.47 | III_RS24265 or WP_002091241.1 | -

Genes: III_RS23135, WP_002169152.1, III_RS17480, III_RS01075, 1053227.3.2151_46.peg, 1053227.3.2152_18.peg, 1053227.3.3256_18.peg, III_RS15855, III_RS10595, 1053227.3.1530_16.peg, 1053227.3.810_16.peg, III_RS04655, III_RS29800, III_RS29795, WP_002170085.1, 1053227.3.1781_32.peg, 1053227.3.2155_32.peg, III_RS07080, WP_002014935.1, III_RS15730, WP_002012651.1, III_RS00150, WP_002091580.1, III_RS24265, WP_002091241.1, III_RS08225, WP_002014505.1, WP_002011381.1, III_RS20485, 1053227.3.226_40.peg, 1053227.3.2750_39.peg, 1053227.3.2153_41.peg, 1053227.3.4787_41.peg, WP_002129043.1, 1053227.3.1868_42.peg

Subsystem: Pentose phosphate pathway